One subsystem of C_aerofaciens (behzadk/ParaGEM), a genome-scale metabolic model of an organism or community that the file does not name: 80 reactions and 37 genes.
The model file names no subsystems; reactions are grouped by the subsystem or pathway that their identifiers have in BiGG, VMH, KEGG or MetaCyc, so a group may be only a fragment of its pathway.

reaction | equation | compartment | EC | gene rule | PMID
Adenine deaminase | Adenine + H+ + H2O => Hypoxanthine + Ammonium | cytosol | 3.5.4.2 | EBA39418_1 | -
Hypoxanthine dehydrogenase | H2O + Hypoxanthine + NAD+ => H+ + NADH + Xanthine | cytosol | 1.17.1.4 | EBA39392_1 | -
Xanthine dehydrogenase | H2O + NAD+ + Xanthine => H+ + NADH + Urate | cytosol | 1.17.1.4 | EBA39392_1 | -
Xanthine phosphoribosyltransferase | 5-Phospho-alpha-D-ribose 1-diphosphate + Xanthine => Diphosphate + Xanthosine 5'-phosphate | cytosol | 2.4.2.8 | EBA40554_1 | -
5'-nucleotidase (XMP) | H2O + Xanthosine 5'-phosphate => Phosphate + Xanthosine | cytosol | 3.1.3.5 | EBA39897_1 | -
Xanthosine hydrolase | H2O + Xanthosine => D-Ribose + Xanthine | cytosol | 3.2.2.1 | EBA38523_1 | -
Hypoxanthine phosphoribosyltransferase (Hypoxanthine) | Hypoxanthine + 5-Phospho-alpha-D-ribose 1-diphosphate => IMP + Diphosphate | cytosol | 2.4.2.8 | EBA39067_1 | -
Purine-nucleoside phosphorylase (Inosine) | Inosine + Phosphate <=> Hypoxanthine + Alpha-D-Ribose 1-phosphate | cytosol | 2.4.2.15 | - | -
Adenylate kinase | AMP + ATP <=> 2 ADP | cytosol | 2.7.4.3 | EBA39402_1 | -
Adentylate kinase (GTP) | AMP + GTP <=> ADP + GDP | cytosol | 2.7.4.4 | EBA38751_1 or EBA39402_1 | -
Adenylate cyclase | ATP => CAMP + Diphosphate | cytosol | 4.6.1.1 | EBA39657_1 | -
3',5'-cyclic-nucleotide phosphodiesterase | CAMP + H2O => AMP + H+ | cytosol | 3.1.4.53 | EBA39138_1 | -
Adenine phosphoribosyltransferase | Adenine + 5-Phospho-alpha-D-ribose 1-diphosphate => AMP + Diphosphate | cytosol | 2.4.2.8 | EBA38804_1 | -
Ap4A synthetase | 2 ATP + H+ => P1,P4-Bis(5'-adenosyl) tetraphosphate + Diphosphate | cytosol | 2.7.7 | EBA39868_1 | -
Ap4A hydrolase | P1,P4-Bis(5'-adenosyl) tetraphosphate + H2O => 2 ADP + 2 H+ | cytosol | 3.6.1.41 | - | -
ATP amine hydrolysis (spontaneous) | ATP + H+ + H2O => ITP + Ammonium | cytosol | 3.5.4.18 | none (spontaneous) | -
Adentylate kinase (ITP) | AMP + ITP <=> ADP + IDP | cytosol | - | EBA39402_1 | -
Nucleoside-triphosphatase (ITP) | H2O + ITP => H+ + IDP + Phosphate | cytosol | 3.6.1.5 | EBA39576_1 | -
Nucleoside triphosphate pyrophosphorylase (itp) | H2O + ITP => H+ + IMP + Diphosphate | cytosol | 3.6.1.8 | EBA38896_1 or EBA39863_1 | -
Cytosine deaminase | Cytosine + H+ + H2O => Ammonium + Uracil | cytosol | 3.5.4.1 | - | -
Uracil phosphoribosyltransferase | 5-Phospho-alpha-D-ribose 1-diphosphate + Uracil => Diphosphate + UMP | cytosol | 2.4.2.9 | EBA38744_1 or EBA39166_1 | -
5'-nucleotidase (UMP) | H2O + UMP => Phosphate + Uridine | cytosol | 3.1.3.5 | EBA39897_1 | -
UMP kinase | ATP + UMP <=> ADP + UDP | cytosol | 2.7.4.4 | EBA38732_1 or EBA38835_1 | -
Cytidylate kinase (CMP) | ATP + CMP <=> ADP + CDP | cytosol | 2.7.4.25 | EBA38732_1 or EBA38835_1 | -
Nucleoside-diphosphate kinase (ATP:CDP) | ATP + CDP <=> ADP + CTP | cytosol | 2.7.4.6 | EBA40565_1 | -
Nucleoside-triphosphatase (CTP) | CTP + H2O => CDP + H+ + Phosphate | cytosol | 3.6.1.5 | EBA39576_1 | -
Ribonucleoside-diphosphate reductase (CDP) | CDP + Reduced thioredoxin => DCDP + H2O + Oxidized thioredoxin | cytosol | 1.17.4.1 | EBA39701_1 | -
Cytidylate kinase (dCMP) | ATP + DCMP <=> ADP + DCDP | cytosol | 2.7.4.25 | EBA38732_1 or EBA38835_1 | -
Nucleoside-diphosphate kinase (ATP:dCDP) | ATP + DCDP <=> ADP + DCTP | cytosol | 2.7.4.6 | EBA40565_1 | -
Nucleoside triphosphate pyrophosphorylase (dctp) | DCTP + H2O => DCMP + H+ + Diphosphate | cytosol | 3.6.1.65 | EBA38896_1 | -
5'-nucleotidase (dCMP) | DCMP + H2O => Deoxycytidine + Phosphate | cytosol | 3.1.3.89 | EBA39897_1 | -
Deoxycytidine deaminase | Deoxycytidine + H+ + H2O => Deoxyuridine + Ammonium | cytosol | 3.5.4.5 | - | -
Deoxyuridine kinase (ATP:Deoxyuridine) | ATP + Deoxyuridine => ADP + DUMP + H+ | cytosol | 2.7.1.21 | - | -
5'-nucleotidase (dUMP) | DUMP + H2O => Deoxyuridine + Phosphate | cytosol | 3.1.3.89 | EBA39897_1 | -
Thymidylate synthase | DUMP + 5,10-Methylenetetrahydrofolate => 7,8-Dihydrofolate + DTMP | cytosol | 2.1.1.45 | EBA40434_1 | -
DTMP kinase | ATP + DTMP <=> ADP + DTDP | cytosol | 2.7.4.9 | EBA38532_1 | -
Nucleoside-diphosphate kinase (ATP:dTDP) | ATP + DTDP <=> ADP + DTTP | cytosol | 2.7.4.6 | EBA40565_1 | -
Nucleoside triphosphate pyrophosphorylase (dttp) | DTTP + H2O => DTMP + H+ + Diphosphate | cytosol | 3.6.1.19 | EBA38896_1 | -
5'-nucleotidase (dTMP) | DTMP + H2O => Phosphate + Thymidine | cytosol | 3.1.3.89 | EBA39897_1 | -
Thymidine kinase (ATP:thymidine) | ATP + Thymidine => ADP + DTMP + H+ | cytosol | 2.7.1.21 | - | -
Uridylate kinase (dUMP) | ATP + DUMP <=> ADP + DUDP | cytosol | 2.7.4.9 | EBA38732_1 | -
Nucleoside-diphosphate kinase (ATP:dUDP) | ATP + DUDP <=> ADP + DUTP | cytosol | 2.7.4.6 | EBA40565_1 | -
DUTP diphosphatase | DUTP + H2O => DUMP + H+ + Diphosphate | cytosol | 3.6.1.23 | EBA38797_1 or EBA38896_1 | -
Nucleoside triphosphate pyrophosphorylase (ctp) | CTP + H2O => CMP + H+ + Diphosphate | cytosol | 3.6.1.8 | EBA38896_1 | -
Ribonucleoside triphosphate reductase  CTP | CTP + Reduced thioredoxin => DCTP + H2O + Oxidized thioredoxin | cytosol | 1.17.4.2 | EBA40808_1 | -
Diguanylate cyclase | 2 GTP => 2 Diphosphate + Cyclic diguanosine monophosphate | cytosol | - | EBA38616_1 or EBA38625_1 or EBA38905_1 or EBA39997_1 or EBA40062_1 or EBA40063_1 or EBA40334_1 | -
GTP diphosphohydrolase | GTP + 2 H2O => GMP + 2 H+ + 2 Phosphate | cytosol | 3.6.1.5 | EBA39981_1 | -
Guanylate kinase (GMP:ATP) | ATP + GMP <=> ADP + GDP | cytosol | 2.7.4.8 | EBA38751_1 | -
5'-nucleotidase (GMP) | GMP + H2O => Guanosine + Phosphate | cytosol | 3.1.3.5 | EBA39897_1 | -
GTP amine hydrolysis (spontaneous) | GTP + H+ + H2O => Ammonium + XTP | cytosol | - | none (spontaneous) | -
Nucleoside triphosphate pyrophosphorylase (xtp) | H2O + XTP => H+ + Diphosphate + Xanthosine 5'-phosphate | cytosol | 3.6.1.66 | EBA39863_1 | -
Guanine deaminase | Guanine + H+ + H2O => Ammonium + Xanthine | cytosol | 3.5.4.3 | EBA39640_1 | -
Guanine phosphoribosyltransferase | Guanine + 5-Phospho-alpha-D-ribose 1-diphosphate => GMP + Diphosphate | cytosol | 2.4.2.8 | EBA39067_1 | -
Inosine hydrolase | H2O + Inosine => Hypoxanthine + D-Ribose | cytosol | 3.2.2.8 | EBA38523_1 | -
Linear diguanylate phosphodiesterase | H2O + 5-Phosphoguanylyl(3->5)guanosine => 2 GMP + H+ | cytosol | - | - | -
Nucleoside-diphosphate kinase (ATP:GDP) | ATP + GDP <=> ADP + GTP | cytosol | 2.7.4.6 | EBA40565_1 | -
Nucleoside-diphosphate kinase (ATP:UDP) | ATP + UDP <=> ADP + UTP | cytosol | 2.7.4.6 | EBA40565_1 | -
Nucleoside triphosphate pyrophosphorylase (utp) | H2O + UTP => H+ + Diphosphate + UMP | cytosol | 3.6.1.8 | EBA38896_1 | -
Ribonucleoside triphosphate reductase  UTP | Reduced thioredoxin + UTP => DUTP + H2O + Oxidized thioredoxin | cytosol | 1.17.4.2 | EBA40808_1 | -
Nicotinate-nucleotide adenylyltransferase | ATP + H+ + Nicotinate D-ribonucleotide <=> Deamino-NAD+ + Diphosphate | cytosol | 2.7.7.18 | EBA38705_1 or EBA38706_1 | -
5'-nucleotidase (CMP) | CMP + H2O => Cytidine + Phosphate | cytosol | 3.1.3.91 | EBA39897_1 | -
Cytidine kinase (GTP) | Cytidine + GTP => CMP + GDP + H+ | cytosol | 2.7.1.48 | - | -
5'-nucleotidase (CMP) | CMP + H2O => Cytidine + Phosphate | periplasm | 3.1.3.91 | - | -
5'-nucleotidase (AMP) | AMP + H2O => Adenosine + Phosphate | cytosol | 3.1.3.5 | EBA39897_1 | -
Adenosine kinase | Adenosine + ATP => ADP + AMP + H+ | cytosol | 2.7.1.74 | EBA39402_1 | -
Nucleoside-triphosphatase (GTP) | GTP + H2O => GDP + H+ + Phosphate | cytosol | 3.6.5.6 | EBA39576_1 | -
Nucleoside triphosphate pyrophosphorylase (gtp) | GTP + H2O => GMP + H+ + Diphosphate | cytosol | 3.6.1.8 | EBA38896_1 | -
Nucleoside triphosphate pyrophosphorylase (atp) | ATP + H2O => AMP + H+ + Diphosphate | cytosol | 3.6.1.8 | EBA38896_1 | -
Ribonucleoside-diphosphate reductase (ADP) | ADP + Reduced thioredoxin => DADP + H2O + Oxidized thioredoxin | cytosol | 1.17.4.1 | EBA39701_1 | -
Deoxyadenylate kinase | ATP + DAMP <=> ADP + DADP | cytosol | 2.7.4.3 | EBA39402_1 or EBA40390_1 | -
Nucleoside-diphosphate kinase (ATP:dADP) | ATP + DADP <=> ADP + DATP | cytosol | 2.7.4.6 | EBA40565_1 | -
Nucleoside triphosphate pyrophosphorylase (datp) | DATP + H2O => DAMP + H+ + Diphosphate | cytosol | 3.6.1.19 | EBA38896_1 | -
5'-nucleotidase (dAMP) | DAMP + H2O => Deoxyadenosine + Phosphate | cytosol | 3.1.3.89 | EBA39897_1 | -
Ribonucleoside-diphosphate reductase (GDP) | GDP + Reduced thioredoxin => DGDP + H2O + Oxidized thioredoxin | cytosol | 1.17.4.1 | EBA39701_1 | -
Deoxyguanylate kinase (dGMP:ATP) | ATP + DGMP <=> ADP + DGDP | cytosol | 2.7.4.8 | EBA38751_1 | -
Nucleoside-diphosphate kinase (ATP:dGDP) | ATP + DGDP <=> ADP + DGTP | cytosol | 2.7.4.6 | EBA40565_1 | -
Nucleoside triphosphate pyrophosphorylase (dgtp) | DGTP + H2O => DGMP + H+ + Diphosphate | cytosol | 3.6.1.19 | EBA38896_1 | -
Ribonucleoside-diphosphate reductase (UDP) | Reduced thioredoxin + UDP => DUDP + H2O + Oxidized thioredoxin | cytosol | 1.17.4.1 | EBA39701_1 | -
Ribonucleoside triphosphate reductase  ATP | ATP + Reduced thioredoxin => DATP + H2O + Oxidized thioredoxin | cytosol | 1.17.4.2 | EBA40808_1 | -
Ribonucleoside triphosphate reductase  GTP | GTP + Reduced thioredoxin => DGTP + H2O + Oxidized thioredoxin | cytosol | 1.17.4.2 | EBA40808_1 | -

Subsystem: Nucleotide Salvage Pathway